Isolated in an organism that the file does not name (part 4 of 5)
Subsystem of ecMouseGEM (ecModels, model), a genome-scale metabolic model of an organism that the file does not name. It holds 1343 reactions and 932 genes.

- pmet_MA-R09577 + 1.4172e-05 prot_Q62312 + 1.4172e-05 prot_Q64729 -> ADP + phosphoprotein in the cytosol. (No1), encoded by Tgfbr1 and Tgfbr2.
- H2O + phosphoprotein -> pmet_MA-R09578 in the cytosol. (arm), encoded by Cdkn3 or Ctdp1 or Ctdsp1 or Ctdsp2 or Ctdspl or Dusp1 or Dusp10 or Dusp11 or Dusp12 or Dusp13 or Dusp14 or Dusp15 or Dusp16 or Dusp18 or Dusp19 or Dusp2 or Dusp21 or Dusp22 or Dusp23 or Dusp26 or Dusp28 or Dusp3 or Dusp4 or Dusp5 or Dusp6 or Dusp7 or Dusp8 or Dusp9 or Epm2a or Ilkap or Pgam5 or Phlpp1 or Phlpp2 or Ppef1 or Ppef2 or Ppm1a or Ppm1b or Ppm1d or Ppm1e or Ppm1f or Ppm1g or Ppm1k or Ppm1m or Ppp1ca or Ppp1cb or Ppp1ccb or Ppp1r1a or Ppp1r1b or Ppp1r2 or Ppp1r3a or Ppp1r3c or Ppp2r1b or Ppp2r2b or Ppp2r2c or Ppp2r3a or Ppp2r3d or Ppp3cb or Ppp3cc or Ppp3r2 or Ppp4c or Ppp5c or Ppp6c or Ptpmt1 or Rpap2 or Ssh1 or Ssh2 or Ssh3 or Ssu72 or Styxl1 or Ublcp1 or (Ppp2ca and Ppp2r1a) or (Ppp3ca and Ppp3r1) or (Ppp2cb and Ppp2r1a and Ppp2r2a).
- 1.0767e-06 prot_Q810P3 + pmet_MA-R09578 -> [protein] + H+ + Pi in the cytosol. (No1), encoded by Cdkn3.
- [protein] + L-arginyl-tRNA(arg) + 4.085e-06 prot_Q9Z2A5 -> H+ + L-arginyl-protein + tRNA(arg) in the cytosol. (reversible) (No1), encoded by Ate1.
- pmet_MA-R09578 + 1.634e-06 prot_Q7TSG2 -> [protein] + H+ + Pi in the cytosol. (No2), encoded by Ctdp1.
- pmet_MA-R09578 + 1.634e-06 prot_P58466 -> [protein] + H+ + Pi in the cytosol. (No3), encoded by Ctdsp1.
- pmet_MA-R09578 + 1.634e-06 prot_Q8BX07 -> [protein] + H+ + Pi in the cytosol. (No4), encoded by Ctdsp2.
- pmet_MA-R09578 + 1.634e-06 prot_P58465 -> [protein] + H+ + Pi in the cytosol. (No5), encoded by Ctdspl.
- 1.0767e-06 prot_P28563 + pmet_MA-R09578 -> [protein] + H+ + Pi in the cytosol. (No6), encoded by Dusp1.
- 1.0767e-06 prot_Q9ESS0 + pmet_MA-R09578 -> [protein] + H+ + Pi in the cytosol. (No7), encoded by Dusp10.
- 0.00023148 prot_Q6NXK5 + pmet_MA-R09578 -> [protein] + H+ + Pi in the cytosol. (No8), encoded by Dusp11.
- 1.0767e-06 prot_Q9D0T2 + pmet_MA-R09578 -> [protein] + H+ + Pi in the cytosol. (No9), encoded by Dusp12.
- 1.0767e-06 prot_Q6B8I0 + pmet_MA-R09578 -> [protein] + H+ + Pi in the cytosol. (No10), encoded by Dusp13.
- 1.0767e-06 prot_Q9JLY7 + pmet_MA-R09578 -> [protein] + H+ + Pi in the cytosol. (No11), encoded by Dusp14.
- 1.0767e-06 prot_Q8R4V2 + pmet_MA-R09578 -> [protein] + H+ + Pi in the cytosol. (No12), encoded by Dusp15.
- 1.0767e-06 prot_Q8VE01 + pmet_MA-R09578 -> [protein] + H+ + Pi in the cytosol. (No13), encoded by Dusp18.
- 1.0767e-06 prot_Q8K4T5 + pmet_MA-R09578 -> [protein] + H+ + Pi in the cytosol. (No14), encoded by Dusp19.
- 1.0767e-06 prot_Q05922 + pmet_MA-R09578 -> [protein] + H+ + Pi in the cytosol. (No15), encoded by Dusp2.
- 1.0767e-06 prot_Q9D9D8 + pmet_MA-R09578 -> [protein] + H+ + Pi in the cytosol. (No16), encoded by Dusp21.
- 1.0767e-06 prot_Q99N11 + pmet_MA-R09578 -> [protein] + H+ + Pi in the cytosol. (No17), encoded by Dusp22.
- 1.0767e-06 prot_Q6NT99 + pmet_MA-R09578 -> [protein] + H+ + Pi in the cytosol. (No18), encoded by Dusp23.
- 1.0767e-06 prot_Q9D700 + pmet_MA-R09578 -> [protein] + H+ + Pi in the cytosol. (No19), encoded by Dusp26.
- 1.0767e-06 prot_Q8BTR5 + pmet_MA-R09578 -> [protein] + H+ + Pi in the cytosol. (No20), encoded by Dusp28.
- 1.0767e-06 prot_Q9D7X3 + pmet_MA-R09578 -> [protein] + H+ + Pi in the cytosol. (No21), encoded by Dusp3.
- 1.0767e-06 prot_Q8BFV3 + pmet_MA-R09578 -> [protein] + H+ + Pi in the cytosol. (No22), encoded by Dusp4.
- 1.0767e-06 prot_Q9DBB1 + pmet_MA-R09578 -> [protein] + H+ + Pi in the cytosol. (No23), no gene assigned.
- 1.0767e-06 prot_Q91Z46 + pmet_MA-R09578 -> [protein] + H+ + Pi in the cytosol. (No24), encoded by Dusp6.
- 1.0767e-06 prot_O09112 + pmet_MA-R09578 -> [protein] + H+ + Pi in the cytosol. (No25), encoded by Dusp7.
- 1.0767e-06 prot_Q9WUA5 + pmet_MA-R09578 -> [protein] + H+ + Pi in the cytosol. (No26), encoded by Dusp8.
- pmet_MA-R09578 + 1.634e-06 prot_Q8R0F6 -> [protein] + H+ + Pi in the cytosol. (No27), no gene assigned.
- pmet_MA-R09578 + 1.634e-06 prot_Q8BX10 -> [protein] + H+ + Pi in the cytosol. (No28), encoded by Epm2a.
- pmet_MA-R09578 + 1.634e-06 prot_Q8CHE4 -> [protein] + H+ + Pi in the cytosol. (No29), encoded by Ilkap.
- pmet_MA-R09578 + 1.634e-06 prot_Q8BXA7 -> [protein] + H+ + Pi in the cytosol. (No30), encoded by Pgam5.
- pmet_MA-R09578 + 1.634e-06 prot_O35655 -> [protein] + H+ + Pi in the cytosol. (No31), encoded by Phlpp1.
- pmet_MA-R09578 + 1.634e-06 prot_O35385 -> [protein] + H+ + Pi in the cytosol. (No32), encoded by Phlpp2.
- pmet_MA-R09578 + 1.634e-06 prot_P49443 -> [protein] + H+ + Pi in the cytosol. (No33), encoded by Ppef1.
- pmet_MA-R09578 + 1.634e-06 prot_P36993 -> [protein] + H+ + Pi in the cytosol. (No34), encoded by Ppef2.
- pmet_MA-R09578 + 1.634e-06 prot_Q9QZ67 -> [protein] + H+ + Pi in the cytosol. (No35), encoded by Ppm1a.
- pmet_MA-R09578 + 1.634e-06 prot_Q8BU27 -> [protein] + H+ + Pi in the cytosol. (No36), encoded by Ppm1b.
- pmet_MA-R09578 + 1.634e-06 prot_Q8CGA0 -> [protein] + H+ + Pi in the cytosol. (No37), encoded by Ppm1d.
- pmet_MA-R09578 + 1.634e-06 prot_Q61074 -> [protein] + H+ + Pi in the cytosol. (No38), encoded by Ppm1e.
- pmet_MA-R09578 + 1.634e-06 prot_Q8BXN7 -> [protein] + H+ + Pi in the cytosol. (No39), encoded by Ppm1f.
- pmet_MA-R09578 + 1.634e-06 prot_P62137 -> [protein] + H+ + Pi in the cytosol. (No40), encoded by Ppm1g.
- pmet_MA-R09578 + 1.634e-06 prot_P62141 -> [protein] + H+ + Pi in the cytosol. (No41), encoded by Ppm1k.
- pmet_MA-R09578 + 1.0767e-06 prot_Q9ERT9 -> [protein] + H+ + Pi in the cytosol. (No42), encoded by Ppm1m.
- pmet_MA-R09578 + 1.0767e-06 prot_Q60829 -> [protein] + H+ + Pi in the cytosol. (No43), encoded by Ppp1ca.
- pmet_MA-R09578 + 1.0767e-06 prot_Q9DCL8 -> [protein] + H+ + Pi in the cytosol. (No44), encoded by Ppp1cb.
- pmet_MA-R09578 + 1.0767e-06 prot_Q99MR9 -> [protein] + H+ + Pi in the cytosol. (No45), no gene assigned.
- 1.0767e-06 prot_Q7TMB3 + pmet_MA-R09578 -> [protein] + H+ + Pi in the cytosol. (No46), encoded by Ppp1r1a.
- pmet_MA-R09578 + 1.0767e-06 prot_Q7TNP2 -> [protein] + H+ + Pi in the cytosol. (No47), encoded by Ppp1r1b.
- pmet_MA-R09578 + 1.0767e-06 prot_Q6ZWR4 -> [protein] + H+ + Pi in the cytosol. (No48), encoded by Ppp1r2.
- pmet_MA-R09578 + 1.0767e-06 prot_Q8BG02 -> [protein] + H+ + Pi in the cytosol. (No49), encoded by Ppp1r3a.
- pmet_MA-R09578 + 1.0767e-06 prot_Q9Z176 -> [protein] + H+ + Pi in the cytosol. (No50), encoded by Ppp1r3c.
- pmet_MA-R09577 + 1.4172e-05 prot_O88351 + 1.4172e-05 prot_Q60680 -> ADP + phosphoprotein in the cytosol. (No2), encoded by Chuk and Ikbkb.
- pmet_MA-R09577 + 1.4172e-05 prot_Q8CIR4 + 1.4172e-05 prot_Q923J1 -> ADP + phosphoprotein in the cytosol. (No3), encoded by Trpm6 and Trpm7.
- pmet_MA-R09577 + 1.4172e-05 prot_O54833 + 1.4172e-05 prot_Q60737 -> ADP + phosphoprotein in the cytosol. (No4), encoded by Csnk2a1 and Csnk2a2.
- pmet_MA-R09577 + 0.00099206 prot_Q8BWD8 + 0.00099206 prot_Q8R3L8 -> ADP + phosphoprotein in the cytosol. (No5), encoded by Cdk19 and Cdk8.
- pmet_MA-R09577 + 1.4172e-05 prot_P28028 + 1.4172e-05 prot_Q99N57 -> ADP + phosphoprotein in the cytosol. (No6), encoded by Braf and Raf1.
- pmet_MA-R09577 + 1.4172e-05 prot_Q3UHJ0 -> ADP + phosphoprotein in the cytosol. (No7), encoded by Aak1.
- pmet_MA-R09577 + 1.4172e-05 prot_Q80YE4 -> ADP + phosphoprotein in the cytosol. (No8), encoded by Aatk.
- pmet_MA-R09577 + 1.4172e-05 prot_P37172 -> ADP + phosphoprotein in the cytosol. (No9), encoded by Acvr1.
- pmet_MA-R09577 + 1.4172e-05 prot_Q61271 -> ADP + phosphoprotein in the cytosol. (No10), encoded by Acvr1b.
- pmet_MA-R09577 + 1.4172e-05 prot_Q8K348 -> ADP + phosphoprotein in the cytosol. (No11), encoded by Acvr1c.
- pmet_MA-R09577 + 1.4172e-05 prot_P27038 -> ADP + phosphoprotein in the cytosol. (No12), encoded by Acvr2a.
- pmet_MA-R09577 + 1.4172e-05 prot_P27040 -> ADP + phosphoprotein in the cytosol. (No13), encoded by Acvr2b.
- pmet_MA-R09577 + 1.4172e-05 prot_Q61288 -> ADP + phosphoprotein in the cytosol. (No14), encoded by Acvrl1.
- pmet_MA-R09577 + 1.4172e-05 prot_P31750 -> ADP + phosphoprotein in the cytosol. (No15), encoded by Akt1.
- pmet_MA-R09577 + 1.4172e-05 prot_Q60823 -> ADP + phosphoprotein in the cytosol. (No16), encoded by Akt2.
- pmet_MA-R09577 + 1.4172e-05 prot_Q9WUA6 -> ADP + phosphoprotein in the cytosol. (No17), encoded by Akt3.
- pmet_MA-R09577 + 1.4172e-05 prot_Q8K592 -> ADP + phosphoprotein in the cytosol. (No18), encoded by Amhr2.
- pmet_MA-R09577 + 1.4172e-05 prot_P04627 -> ADP + phosphoprotein in the cytosol. (No19), encoded by Araf.
- pmet_MA-R09577 + 1.4172e-05 prot_Q62388 -> ADP + phosphoprotein in the cytosol. (No20), encoded by Atm.
- pmet_MA-R09577 + 1.4172e-05 prot_Q9JKK8 -> ADP + phosphoprotein in the cytosol. (No21), encoded by Atr.
- pmet_MA-R09577 + 1.4172e-05 prot_P97477 -> ADP + phosphoprotein in the cytosol. (No22), encoded by Aurka.
- pmet_MA-R09577 + 1.4172e-05 prot_O70126 -> ADP + phosphoprotein in the cytosol. (No23), encoded by Aurkb.
- pmet_MA-R09577 + 1.4172e-05 prot_Q6PAJ1 -> ADP + phosphoprotein in the cytosol. (No24), encoded by Bcr.
- pmet_MA-R09577 + 1.4172e-05 prot_Q91Z96 -> ADP + phosphoprotein in the cytosol. (No25), encoded by Bmp2k.
- pmet_MA-R09577 + 1.4172e-05 prot_P36895 -> ADP + phosphoprotein in the cytosol. (No26), encoded by Bmpr1a.
- pmet_MA-R09577 + 1.4172e-05 prot_P36898 -> ADP + phosphoprotein in the cytosol. (No27), encoded by Bmpr1b.
- pmet_MA-R09577 + 1.4172e-05 prot_O35607 -> ADP + phosphoprotein in the cytosol. (No28), encoded by Bmpr2.
- pmet_MA-R09577 + 1.4172e-05 prot_Q5RJI5 -> ADP + phosphoprotein in the cytosol. (No29), encoded by Brsk1.
- pmet_MA-R09577 + 1.4172e-05 prot_Q69Z98 -> ADP + phosphoprotein in the cytosol. (No30), encoded by Brsk2.
- pmet_MA-R09577 + 1.4172e-05 prot_O08901 -> ADP + phosphoprotein in the cytosol. (No31), encoded by Bub1.
- pmet_MA-R09577 + 1.4172e-05 prot_Q9Z1S0 -> ADP + phosphoprotein in the cytosol. (No32), encoded by Bub1b.
- pmet_MA-R09577 + 2.8058e-05 prot_Q91YS8 -> ADP + phosphoprotein in the cytosol. (No33), encoded by Camk1.
- pmet_MA-R09577 + 2.8058e-05 prot_Q8BW96 -> ADP + phosphoprotein in the cytosol. (No34), encoded by Camk1d.
- pmet_MA-R09577 + 2.8058e-05 prot_Q91VB2 -> ADP + phosphoprotein in the cytosol. (No35), encoded by Camk1g.
- pmet_MA-R09577 + 2.8058e-05 prot_P11798 -> ADP + phosphoprotein in the cytosol. (No36), encoded by Camk2a.
- pmet_MA-R09577 + 2.8058e-05 prot_P28652 -> ADP + phosphoprotein in the cytosol. (No37), encoded by Camk2b.
- pmet_MA-R09577 + 2.8058e-05 prot_Q6PHZ2 -> ADP + phosphoprotein in the cytosol. (No38), encoded by Camk2d.
- pmet_MA-R09577 + 2.8058e-05 prot_Q923T9 -> ADP + phosphoprotein in the cytosol. (No39), encoded by Camk2g.
- pmet_MA-R09577 + 2.8058e-05 prot_P08414 -> ADP + phosphoprotein in the cytosol. (No40), encoded by Camk4.
- pmet_MA-R09577 + 2.8058e-05 prot_Q8VBY2 -> ADP + phosphoprotein in the cytosol. (No41), encoded by Camkk1.
- pmet_MA-R09577 + 2.8058e-05 prot_Q8C078 -> ADP + phosphoprotein in the cytosol. (No42), encoded by Camkk2.
- pmet_MA-R09577 + 1.4172e-05 prot_O70589 -> ADP + phosphoprotein in the cytosol. (No43), encoded by Cask.
- pmet_MA-R09577 + 1.4172e-05 prot_Q3UU96 -> ADP + phosphoprotein in the cytosol. (No44), encoded by Cdc42bpa.
- pmet_MA-R09577 + 1.4172e-05 prot_Q7TT50 -> ADP + phosphoprotein in the cytosol. (No45), encoded by Cdc42bpb.
- pmet_MA-R09577 + 1.4172e-05 prot_Q80UW5 -> ADP + phosphoprotein in the cytosol. (No46), encoded by Cdc42bpg.
- pmet_MA-R09577 + 1.4172e-05 prot_Q9Z0H0 -> ADP + phosphoprotein in the cytosol. (No47), encoded by Cdc7.
- pmet_MA-R09577 + 0.00099206 prot_P11440 -> ADP + phosphoprotein in the cytosol. (No48), encoded by Cdk1.
- pmet_MA-R09577 + 0.00099206 prot_Q3UMM4 -> ADP + phosphoprotein in the cytosol. (No49), encoded by Cdk10.
- pmet_MA-R09577 + 0.00099206 prot_P24788 -> ADP + phosphoprotein in the cytosol. (No50), encoded by Cdk11b.
- H2O + oxidized thioredoxin + peptide-L-methionine + 0.00035613 prot_Q9D6Y7 -> peptide-L-methionine-(S)-S-oxide + thioredoxin in the cytosol. (No1), encoded by Msra.
- peptide-L-methionine-(S)-S-oxide + thioredoxin + 0.00035613 prot_Q9D6Y7 -> H2O + oxidized thioredoxin + peptide-L-methionine in the cytosol. (reversible) (No1), encoded by Msra.
- AMP + PPi + RNA-terminal-2,3-cyclic-phosphate -> pmet_MA-R09546 in the cytosol. (arm), encoded by Rcl1 or Rtca.
- pmet_MA-R09546 + 0.00037538 prot_Q9JJT0 -> ATP + RNA-3-terminal-phosphate in the cytosol. (No1), encoded by Rcl1.
- ATP + RNA-3-terminal-phosphate -> pmet_MA-R09546_REV in the cytosol. (reversible) (arm), encoded by Rcl1 or Rtca.
- 0.00037538 prot_Q9JJT0 + pmet_MA-R09546_REV -> AMP + PPi + RNA-terminal-2,3-cyclic-phosphate in the cytosol. (reversible) (No1), encoded by Rcl1.
- 0.00037538 prot_Q9D7H3 + pmet_MA-R09546_REV -> AMP + PPi + RNA-terminal-2,3-cyclic-phosphate in the cytosol. (reversible) (No2), encoded by Rtca.
- pmet_MA-R09546 + 0.00037538 prot_Q9D7H3 -> ATP + RNA-3-terminal-phosphate in the cytosol. (No2), encoded by Rtca.
- lysosomal-enzyme-D-mannose + UDP-N-acetylglucosamine + 0.00017921 prot_Q69ZN6 -> lysosomal-enzyme-N-acetyl-D-glucosaminyl-phospho-D-mannose + UMP in the cytosol. (No1), encoded by Gnptab.
- lysosomal-enzyme-N-acetyl-D-glucosaminyl-phospho-D-mannose + UMP + 0.00017921 prot_Q69ZN6 -> lysosomal-enzyme-D-mannose + UDP-N-acetylglucosamine in the cytosol. (reversible) (No1), encoded by Gnptab.
- H+ + peptide-2-[3-carboxy-3-(methylammonio)propyl]-L-histidine + SAH + 0.011574 prot_Q9CWQ0 -> peptide-2-(3-carboxy-3-aminopropyl)-L-histidine + SAM in the cytosol. (No1), encoded by Dph5.
- peptide-2-(3-carboxy-3-aminopropyl)-L-histidine + SAM + 0.011574 prot_Q9CWQ0 -> H+ + peptide-2-[3-carboxy-3-(methylammonio)propyl]-L-histidine + SAH in the cytosol. (reversible) (No1), encoded by Dph5.
- 2 [methionine synthase]-cob(II)alamin + NADPH + 2 SAM + 7.0862e-05 prot_Q8C1A3 -> 2 [methionine synthase]-methylcob(I)alamin + H+ + NADP+ + 2 SAH in the cytosol. (No1), encoded by Mtrr.
- 2 [methionine synthase]-methylcob(I)alamin + H+ + NADP+ + 2 SAH + 3.3711e-05 prot_Q8C1A3 -> 2 [methionine synthase]-cob(II)alamin + NADPH + 2 SAM in the cytosol. (reversible) (No1), encoded by Mtrr.
- GTP + L-hydroxylysine + 3.5476e-09 prot_Q5U5V2 -> GDP + 5-Phosphonooxy-L-lysine in the cytosol. (No1), encoded by Hykk.
- H2O + 5-Phosphonooxy-L-lysine + 0.0086806 prot_Q8R1K4 -> 2-aminoadipate 6-semialdehyde + H+ + NH3 + Pi in the cytosol. (No1), encoded by Phykpl.
- GDP + 5-Phosphonooxy-L-lysine + 3.5476e-09 prot_Q5U5V2 -> GTP + L-hydroxylysine in the cytosol. (reversible) (No1), encoded by Hykk.
- pmet_MA-R09577 + 0.00099206 prot_Q14AX6 -> ADP + phosphoprotein in the cytosol. (No51), encoded by Cdk12.
- pmet_MA-R09577 + 0.00099206 prot_Q69ZA1 -> ADP + phosphoprotein in the cytosol. (No52), encoded by Cdk13.
- pmet_MA-R09577 + 0.00099206 prot_O35495 -> ADP + phosphoprotein in the cytosol. (No53), encoded by Cdk14.
- pmet_MA-R09577 + 0.00099206 prot_Q3V3A1 -> ADP + phosphoprotein in the cytosol. (No54), encoded by Cdk15.
- pmet_MA-R09577 + 0.00099206 prot_Q04735 -> ADP + phosphoprotein in the cytosol. (No55), encoded by Cdk16.
- pmet_MA-R09577 + 0.00099206 prot_Q8K0D0 -> ADP + phosphoprotein in the cytosol. (No56), encoded by Cdk17.
- pmet_MA-R09577 + 0.00099206 prot_Q04899 -> ADP + phosphoprotein in the cytosol. (No57), encoded by Cdk18.
- pmet_MA-R09577 + 0.00099206 prot_P97377 -> ADP + phosphoprotein in the cytosol. (No58), encoded by Cdk2.
- pmet_MA-R09577 + 0.00099206 prot_Q9JHU3 -> ADP + phosphoprotein in the cytosol. (No59), encoded by Cdk20.
- pmet_MA-R09577 + 0.00099206 prot_Q80YP0 -> ADP + phosphoprotein in the cytosol. (No60), encoded by Cdk3.
- pmet_MA-R09577 + 0.00099206 prot_P30285 -> ADP + phosphoprotein in the cytosol. (No61), encoded by Cdk4.
- pmet_MA-R09577 + 1.4172e-05 prot_P49615 -> ADP + phosphoprotein in the cytosol. (No62), encoded by Cdk5.
- pmet_MA-R09577 + 0.00099206 prot_Q64261 -> ADP + phosphoprotein in the cytosol. (No63), encoded by Cdk6.
- pmet_MA-R09577 + 0.00099206 prot_Q03147 -> ADP + phosphoprotein in the cytosol. (No64), encoded by Cdk7.
- pmet_MA-R09577 + 0.00099206 prot_Q99J95 -> ADP + phosphoprotein in the cytosol. (No65), encoded by Cdk9.
- pmet_MA-R09577 + 0.00099206 prot_Q8CEQ0 -> ADP + phosphoprotein in the cytosol. (No66), encoded by Cdkl1.
- pmet_MA-R09577 + 0.00099206 prot_Q9QUK0 -> ADP + phosphoprotein in the cytosol. (No67), encoded by Cdkl2.
- pmet_MA-R09577 + 0.00099206 prot_Q8BLF2 -> ADP + phosphoprotein in the cytosol. (No68), encoded by Cdkl3.
- pmet_MA-R09577 + 0.00099206 prot_Q3TZA2 -> ADP + phosphoprotein in the cytosol. (No69), encoded by Cdkl4.
- pmet_MA-R09577 + 0.00099206 prot_Q3UTQ8 -> ADP + phosphoprotein in the cytosol. (No70), encoded by Cdkl5.
- pmet_MA-R09577 + 1.4172e-05 prot_Q9EQG9 -> ADP + phosphoprotein in the cytosol. (No71), encoded by Cert1.
- pmet_MA-R09577 + 1.4172e-05 prot_O35280 -> ADP + phosphoprotein in the cytosol. (No72), encoded by Chek1.
- pmet_MA-R09577 + 1.4172e-05 prot_Q9Z265 -> ADP + phosphoprotein in the cytosol. (No73), encoded by Chek2.
- pmet_MA-R09577 + 1.4172e-05 prot_Q9JKV2 -> ADP + phosphoprotein in the cytosol. (No74), encoded by Cilk1.
- pmet_MA-R09577 + 1.4172e-05 prot_P49025 -> ADP + phosphoprotein in the cytosol. (No75), encoded by Cit.
- 0.003268 prot_P22518 + pmet_MA-R09577 -> ADP + phosphoprotein in the cytosol. (No76), encoded by Clk1.
- 0.003268 prot_O35491 + pmet_MA-R09577 -> ADP + phosphoprotein in the cytosol. (No77), encoded by Clk2.
- 0.003268 prot_O35492 + pmet_MA-R09577 -> ADP + phosphoprotein in the cytosol. (No78), encoded by Clk3.
- 0.003268 prot_O35493 + pmet_MA-R09577 -> ADP + phosphoprotein in the cytosol. (No79), encoded by Clk4.
- pmet_MA-R09577 + 1.4172e-05 prot_Q8BK63 -> ADP + phosphoprotein in the cytosol. (No80), encoded by Csnk1a1.
- pmet_MA-R09577 + 1.4172e-05 prot_Q9DC28 -> ADP + phosphoprotein in the cytosol. (No81), encoded by Csnk1d.
- pmet_MA-R09577 + 1.4172e-05 prot_Q9JMK2 -> ADP + phosphoprotein in the cytosol. (No82), encoded by Csnk1e.
- pmet_MA-R09577 + 1.4172e-05 prot_Q8BTH8 -> ADP + phosphoprotein in the cytosol. (No83), encoded by Csnk1g1.
- pmet_MA-R09577 + 1.4172e-05 prot_Q8BVP5 -> ADP + phosphoprotein in the cytosol. (No84), encoded by Csnk1g2.
- pmet_MA-R09577 + 1.4172e-05 prot_Q8C4X2 -> ADP + phosphoprotein in the cytosol. (No85), encoded by Csnk1g3.
- pmet_MA-R09577 + 1.4172e-05 prot_Q60737 -> ADP + phosphoprotein in the cytosol. (No86), encoded by Csnk2a1.
- pmet_MA-R09577 + 1.4172e-05 prot_O54833 -> ADP + phosphoprotein in the cytosol. (No87), encoded by Csnk2a2.
- pmet_MA-R09577 + 1.4172e-05 prot_P67871 -> ADP + phosphoprotein in the cytosol. (No88), encoded by Csnk2b.
- pmet_MA-R09577 + 1.4172e-05 prot_Q80YE7 -> ADP + phosphoprotein in the cytosol. (No89), encoded by Dapk1.
- pmet_MA-R09577 + 1.4172e-05 prot_Q8VDF3 -> ADP + phosphoprotein in the cytosol. (No90), encoded by Dapk2.
- pmet_MA-R09577 + 1.4172e-05 prot_O54784 -> ADP + phosphoprotein in the cytosol. (No91), encoded by Dapk3.
- pmet_MA-R09577 + 1.4172e-05 prot_Q9JLM8 -> ADP + phosphoprotein in the cytosol. (No92), encoded by Dclk1.
- pmet_MA-R09577 + 1.4172e-05 prot_Q6PGN3 -> ADP + phosphoprotein in the cytosol. (No93), encoded by Dclk2.
- pmet_MA-R09577 + 1.4172e-05 prot_P54265 -> ADP + phosphoprotein in the cytosol. (No94), encoded by Dmpk.
- pmet_MA-R09577 + 0.003268 prot_Q6XUX1 -> ADP + phosphoprotein in the cytosol. (No95), encoded by Dstyk.
- 0.003268 prot_Q61214 + pmet_MA-R09577 -> ADP + phosphoprotein in the cytosol. (No96), encoded by Dyrk1a.
- 0.003268 prot_Q9Z188 + pmet_MA-R09577 -> ADP + phosphoprotein in the cytosol. (No97), encoded by Dyrk1b.
- 0.003268 prot_Q5U4C9 + pmet_MA-R09577 -> ADP + phosphoprotein in the cytosol. (No98), encoded by Dyrk2.
- 0.003268 prot_Q922Y0 + pmet_MA-R09577 -> ADP + phosphoprotein in the cytosol. (No99), encoded by Dyrk3.
- 0.003268 prot_Q8BI55 + pmet_MA-R09577 -> ADP + phosphoprotein in the cytosol. (No100), encoded by Dyrk4.
- pmet_MA-R09577 + 1.4172e-05 prot_Q9Z2R9 -> ADP + phosphoprotein in the cytosol. (No101), encoded by Eif2ak1.
- pmet_MA-R09577 + 5.0505e-06 prot_Q03963 -> ADP + phosphoprotein in the cytosol. (No102), encoded by Eif2ak2.
- pmet_MA-R09577 + 1.4172e-05 prot_Q9Z2B5 -> ADP + phosphoprotein in the cytosol. (No103), encoded by Eif2ak3.
- pmet_MA-R09577 + 1.4172e-05 prot_Q9QZ05 -> ADP + phosphoprotein in the cytosol. (No104), encoded by Eif2ak4.
- pmet_MA-R09577 + 1.4172e-05 prot_Q9EQY0 -> ADP + phosphoprotein in the cytosol. (No105), encoded by Ern1.
- pmet_MA-R09577 + 1.4172e-05 prot_Q9Z2E3 -> ADP + phosphoprotein in the cytosol. (No106), encoded by Ern2.
- pmet_MA-R09577 + 1.4172e-05 prot_Q9JIX9 -> ADP + phosphoprotein in the cytosol. (No107), encoded by Fastk.
- pmet_MA-R09577 + 1.4172e-05 prot_Q99KY4 -> ADP + phosphoprotein in the cytosol. (No108), encoded by Gak.
- pmet_MA-R09577 + 1.4172e-05 prot_Q3THK3 -> ADP + phosphoprotein in the cytosol. (No109), encoded by Gtf2f1.
- pmet_MA-R09577 + 1.4172e-05 prot_O88904 -> ADP + phosphoprotein in the cytosol. (No110), encoded by Hipk1.
- pmet_MA-R09577 + 1.4172e-05 prot_Q9QZR5 -> ADP + phosphoprotein in the cytosol. (No111), encoded by Hipk2.
- pmet_MA-R09577 + 1.4172e-05 prot_Q9ERH7 -> ADP + phosphoprotein in the cytosol. (No112), encoded by Hipk3.
- pmet_MA-R09577 + 1.4172e-05 prot_O88866 -> ADP + phosphoprotein in the cytosol. (No113), encoded by Hunk.
- pmet_MA-R09577 + 1.4172e-05 prot_Q9R0T8 -> ADP + phosphoprotein in the cytosol. (No114), encoded by Ikbke.
- pmet_MA-R09577 + 1.4172e-05 prot_O55222 -> ADP + phosphoprotein in the cytosol. (No115), encoded by Ilk.
- pmet_MA-R09577 + 1.4172e-05 prot_Q62406 -> ADP + phosphoprotein in the cytosol. (No116), encoded by Irak1.
- pmet_MA-R09577 + 1.4172e-05 prot_Q8CFA1 -> ADP + phosphoprotein in the cytosol. (No117), encoded by Irak2.
- pmet_MA-R09577 + 1.4172e-05 prot_Q8K4B2 -> ADP + phosphoprotein in the cytosol. (No118), encoded by Irak3.
- pmet_MA-R09577 + 1.4172e-05 prot_Q8R4K2 -> ADP + phosphoprotein in the cytosol. (No119), encoded by Irak4.
- pmet_MA-R09577 + 1.4172e-05 prot_A2CG49 -> ADP + phosphoprotein in the cytosol. (No120), encoded by Kalrn.
- pmet_MA-R09577 + 1.4172e-05 prot_Q8BYR2 -> ADP + phosphoprotein in the cytosol. (No121), encoded by Lats1.
- pmet_MA-R09577 + 1.4172e-05 prot_Q7TSJ6 -> ADP + phosphoprotein in the cytosol. (No122), encoded by Lats2.
- pmet_MA-R09577 + 1.4172e-05 prot_P53668 -> ADP + phosphoprotein in the cytosol. (No123), encoded by Limk1.
- pmet_MA-R09577 + 1.4172e-05 prot_O54785 -> ADP + phosphoprotein in the cytosol. (No124), encoded by Limk2.
- pmet_MA-R09577 + 1.4172e-05 prot_Q3UHC2 -> ADP + phosphoprotein in the cytosol. (No125), encoded by Lrrk1.
- pmet_MA-R09577 + 1.4172e-05 prot_Q5S006 -> ADP + phosphoprotein in the cytosol. (No126), encoded by Lrrk2.
- pmet_MA-R09577 + 1.4172e-05 prot_Q04859 -> ADP + phosphoprotein in the cytosol. (No127), encoded by Mak.
- 0.003268 prot_P31938 + pmet_MA-R09577 -> ADP + phosphoprotein in the cytosol. (No128), encoded by Map2k1.
- 0.003268 prot_Q63932 + pmet_MA-R09577 -> ADP + phosphoprotein in the cytosol. (No129), encoded by Map2k2.
- 0.003268 prot_O09110 + pmet_MA-R09577 -> ADP + phosphoprotein in the cytosol. (No130), encoded by Map2k3.
- 0.003268 prot_P47809 + pmet_MA-R09577 -> ADP + phosphoprotein in the cytosol. (No131), encoded by Map2k4.
- 0.003268 prot_Q9WVS7 + pmet_MA-R09577 -> ADP + phosphoprotein in the cytosol. (No132), encoded by Map2k5.
- 0.003268 prot_P70236 + pmet_MA-R09577 -> ADP + phosphoprotein in the cytosol. (No133), encoded by Map2k6.
- 0.003268 prot_Q8CE90 + pmet_MA-R09577 -> ADP + phosphoprotein in the cytosol. (No134), encoded by Map2k7.
- pmet_MA-R09577 + 0.0010684 prot_P53349 -> ADP + phosphoprotein in the cytosol. (No135), encoded by Map3k1.
- pmet_MA-R09577 + 0.0010684 prot_Q66L42 -> ADP + phosphoprotein in the cytosol. (No136), encoded by Map3k10.
- pmet_MA-R09577 + 0.0010684 prot_Q80XI6 -> ADP + phosphoprotein in the cytosol. (No137), encoded by Map3k11.
- pmet_MA-R09577 + 0.0010684 prot_Q60700 -> ADP + phosphoprotein in the cytosol. (No138), encoded by Map3k12.
- pmet_MA-R09577 + 0.0010684 prot_Q1HKZ5 -> ADP + phosphoprotein in the cytosol. (No139), encoded by Map3k13.
- pmet_MA-R09577 + 0.0010684 prot_Q9WUL6 -> ADP + phosphoprotein in the cytosol. (No140), encoded by Map3k14.
- pmet_MA-R09577 + 0.0010684 prot_A2AQW0 -> ADP + phosphoprotein in the cytosol. (No141), encoded by Map3k15.
- pmet_MA-R09577 + 0.0010684 prot_Q61083 -> ADP + phosphoprotein in the cytosol. (No142), encoded by Map3k2.
- pmet_MA-R09577 + 0.0010684 prot_Q9ESL4 -> ADP + phosphoprotein in the cytosol. (No143), encoded by Map3k20.
- pmet_MA-R09577 + 0.0010684 prot_Q8VDG6 -> ADP + phosphoprotein in the cytosol. (No144), encoded by Map3k21.
- pmet_MA-R09577 + 0.0010684 prot_Q61084 -> ADP + phosphoprotein in the cytosol. (No145), encoded by Map3k3.
- pmet_MA-R09577 + 0.0010684 prot_O08648 -> ADP + phosphoprotein in the cytosol. (No146), encoded by Map3k4.
- pmet_MA-R09577 + 0.0010684 prot_O35099 -> ADP + phosphoprotein in the cytosol. (No147), encoded by Map3k5.
- pmet_MA-R09577 + 0.0010684 prot_Q9WTR2 -> ADP + phosphoprotein in the cytosol. (No148), encoded by Map3k6.
- pmet_MA-R09577 + 0.0010684 prot_Q62073 -> ADP + phosphoprotein in the cytosol. (No149), encoded by Map3k7.
- pmet_MA-R09577 + 0.0010684 prot_Q07174 -> ADP + phosphoprotein in the cytosol. (No150), encoded by Map3k8.
- pmet_MA-R09577 + 0.0010684 prot_Q3U1V8 -> ADP + phosphoprotein in the cytosol. (No151), encoded by Map3k9.
- pmet_MA-R09577 + 1.4172e-05 prot_P70218 -> ADP + phosphoprotein in the cytosol. (No152), encoded by Map4k1.
- pmet_MA-R09577 + 1.4172e-05 prot_Q61161 -> ADP + phosphoprotein in the cytosol. (No153), encoded by Map4k2.
- pmet_MA-R09577 + 1.4172e-05 prot_Q99JP0 -> ADP + phosphoprotein in the cytosol. (No154), encoded by Map4k3.
- pmet_MA-R09577 + 1.4172e-05 prot_P97820 -> ADP + phosphoprotein in the cytosol. (No155), encoded by Map4k4.
- pmet_MA-R09577 + 1.4172e-05 prot_Q8BPM2 -> ADP + phosphoprotein in the cytosol. (No156), encoded by Map4k5.
- pmet_MA-R09577 + 8.7904e-06 prot_P63085 -> ADP + phosphoprotein in the cytosol. (No157), encoded by Mapk1.
- pmet_MA-R09577 + 8.7904e-06 prot_Q61831 -> ADP + phosphoprotein in the cytosol. (No158), encoded by Mapk10.
- pmet_MA-R09577 + 8.7904e-06 prot_Q9WUI1 -> ADP + phosphoprotein in the cytosol. (No159), encoded by Mapk11.
- pmet_MA-R09577 + 8.7904e-06 prot_O08911 -> ADP + phosphoprotein in the cytosol. (No160), encoded by Mapk12.
- pmet_MA-R09577 + 8.7904e-06 prot_Q9Z1B7 -> ADP + phosphoprotein in the cytosol. (No161), encoded by Mapk13.
- pmet_MA-R09577 + 8.7904e-06 prot_P47811 -> ADP + phosphoprotein in the cytosol. (No162), encoded by Mapk14.
- pmet_MA-R09577 + 8.7904e-06 prot_Q80Y86 -> ADP + phosphoprotein in the cytosol. (No163), encoded by Mapk15.
- pmet_MA-R09577 + 8.7904e-06 prot_Q63844 -> ADP + phosphoprotein in the cytosol. (No164), encoded by Mapk3.
- pmet_MA-R09577 + 8.7904e-06 prot_Q6P5G0 -> ADP + phosphoprotein in the cytosol. (No165), encoded by Mapk4.
- pmet_MA-R09577 + 8.7904e-06 prot_Q61532 -> ADP + phosphoprotein in the cytosol. (No166), encoded by Mapk6.
- pmet_MA-R09577 + 8.7904e-06 prot_Q9WVS8 -> ADP + phosphoprotein in the cytosol. (No167), encoded by Mapk7.
- pmet_MA-R09577 + 8.7904e-06 prot_Q91Y86 -> ADP + phosphoprotein in the cytosol. (No168), encoded by Mapk8.
- pmet_MA-R09577 + 8.7904e-06 prot_Q9WTU6 -> ADP + phosphoprotein in the cytosol. (No169), encoded by Mapk9.
- pmet_MA-R09577 + 1.4172e-05 prot_P49138 -> ADP + phosphoprotein in the cytosol. (No170), encoded by Mapkapk2.
- pmet_MA-R09577 + 1.4172e-05 prot_Q3UMW7 -> ADP + phosphoprotein in the cytosol. (No171), encoded by Mapkapk3.
- pmet_MA-R09577 + 1.4172e-05 prot_O54992 -> ADP + phosphoprotein in the cytosol. (No172), encoded by Mapkapk5.
- pmet_MA-R09577 + 1.4172e-05 prot_Q8VHJ5 -> ADP + phosphoprotein in the cytosol. (No173), encoded by Mark1.
- pmet_MA-R09577 + 1.4172e-05 prot_Q05512 -> ADP + phosphoprotein in the cytosol. (No174), encoded by Mark2.
- pmet_MA-R09577 + 1.4172e-05 prot_Q03141 -> ADP + phosphoprotein in the cytosol. (No175), encoded by Mark3.
- pmet_MA-R09577 + 1.4172e-05 prot_Q8CIP4 -> ADP + phosphoprotein in the cytosol. (No176), encoded by Mark4.
- pmet_MA-R09577 + 1.4172e-05 prot_Q9R1L5 -> ADP + phosphoprotein in the cytosol. (No177), encoded by Mast1.
- pmet_MA-R09577 + 1.4172e-05 prot_Q60592 -> ADP + phosphoprotein in the cytosol. (No178), encoded by Mast2.
- pmet_MA-R09577 + 1.4172e-05 prot_Q3U214 -> ADP + phosphoprotein in the cytosol. (No179), encoded by Mast3.
- pmet_MA-R09577 + 1.4172e-05 prot_Q811L6 -> ADP + phosphoprotein in the cytosol. (No180), encoded by Mast4.
- pmet_MA-R09577 + 1.4172e-05 prot_Q8C0P0 -> ADP + phosphoprotein in the cytosol. (No181), encoded by Mastl.
- pmet_MA-R09577 + 5.0505e-06 prot_Q61846 -> ADP + phosphoprotein in the cytosol. (No182), encoded by Melk.
- pmet_MA-R09577 + 1.4172e-05 prot_Q9JM52 -> ADP + phosphoprotein in the cytosol. (No183), encoded by Mink1.
- pmet_MA-R09577 + 1.4172e-05 prot_O08605 -> ADP + phosphoprotein in the cytosol. (No184), encoded by Mknk1.
- pmet_MA-R09577 + 1.4172e-05 prot_Q8CDB0 -> ADP + phosphoprotein in the cytosol. (No185), encoded by Mknk2.
- pmet_MA-R09577 + 1.4172e-05 prot_Q9D2Y4 -> ADP + phosphoprotein in the cytosol. (No186), encoded by Mlkl.
- pmet_MA-R09577 + 0.00099206 prot_Q9WVS4 -> ADP + phosphoprotein in the cytosol. (No187), encoded by Mok.
- pmet_MA-R09577 + 1.4172e-05 prot_P00536 -> ADP + phosphoprotein in the cytosol. (No188), encoded by Mos.
- 1.4172e-05 prot_Q5SUV5 + pmet_MA-R09577 -> ADP + phosphoprotein in the cytosol. (No189), encoded by Mylk4.
- pmet_MA-R09577 + 1.4172e-05 prot_Q8K3H5 -> ADP + phosphoprotein in the cytosol. (No190), encoded by Myo3a.
- pmet_MA-R09577 + 1.4172e-05 prot_Q1EG27 -> ADP + phosphoprotein in the cytosol. (No191), encoded by Myo3b.
- pmet_MA-R09577 + 1.4172e-05 prot_P51954 -> ADP + phosphoprotein in the cytosol. (No192), encoded by Nek1.
- pmet_MA-R09577 + 1.4172e-05 prot_Q8C0Q4 -> ADP + phosphoprotein in the cytosol. (No193), encoded by Nek11.
- pmet_MA-R09577 + 1.4172e-05 prot_O35942 -> ADP + phosphoprotein in the cytosol. (No194), encoded by Nek2.
- pmet_MA-R09577 + 1.4172e-05 prot_Q9R0A5 -> ADP + phosphoprotein in the cytosol. (No195), encoded by Nek3.
- pmet_MA-R09577 + 1.4172e-05 prot_Q9Z1J2 -> ADP + phosphoprotein in the cytosol. (No196), encoded by Nek4.
- pmet_MA-R09577 + 1.4172e-05 prot_Q7TSC3 -> ADP + phosphoprotein in the cytosol. (No197), encoded by Nek5.
- pmet_MA-R09577 + 1.4172e-05 prot_Q9ES70 -> ADP + phosphoprotein in the cytosol. (No198), encoded by Nek6.
- pmet_MA-R09577 + 1.4172e-05 prot_Q9ES74 -> ADP + phosphoprotein in the cytosol. (No199), encoded by Nek7.
- pmet_MA-R09577 + 1.4172e-05 prot_Q91ZR4 -> ADP + phosphoprotein in the cytosol. (No200), encoded by Nek8.
- pmet_MA-R09577 + 1.4172e-05 prot_Q8K1R7 -> ADP + phosphoprotein in the cytosol. (No201), encoded by Nek9.
- pmet_MA-R09577 + 8.7904e-06 prot_O54949 -> ADP + phosphoprotein in the cytosol. (No202), encoded by Nlk.
- pmet_MA-R09577 + 1.4172e-05 prot_Q641K5 -> ADP + phosphoprotein in the cytosol. (No203), encoded by Nuak1.
- pmet_MA-R09577 + 1.4172e-05 prot_Q8BZN4 -> ADP + phosphoprotein in the cytosol. (No204), encoded by Nuak2.
- pmet_MA-R09577 + 1.4172e-05 prot_Q6P9R2 -> ADP + phosphoprotein in the cytosol. (No205), encoded by Oxsr1.
- pmet_MA-R09577 + 1.4172e-05 prot_O88643 -> ADP + phosphoprotein in the cytosol. (No206), encoded by Pak1.
- pmet_MA-R09577 + 1.4172e-05 prot_Q8CIN4 -> ADP + phosphoprotein in the cytosol. (No207), encoded by Pak2.
- pmet_MA-R09577 + 1.4172e-05 prot_Q61036 -> ADP + phosphoprotein in the cytosol. (No208), encoded by Pak3.
- pmet_MA-R09577 + 1.4172e-05 prot_Q8BTW9 -> ADP + phosphoprotein in the cytosol. (No209), encoded by Pak4.
- pmet_MA-R09577 + 1.4172e-05 prot_Q8C015 -> ADP + phosphoprotein in the cytosol. (No210), encoded by Pak5.
- pmet_MA-R09577 + 1.4172e-05 prot_Q3ULB5 -> ADP + phosphoprotein in the cytosol. (No211), encoded by Pak6.
- pmet_MA-R09577 + 1.4172e-05 prot_Q8CEE6 -> ADP + phosphoprotein in the cytosol. (No212), encoded by Pask.
- 0.003268 prot_Q9JJ78 + pmet_MA-R09577 -> ADP + phosphoprotein in the cytosol. (No213), encoded by Pbk.
- pmet_MA-R09577 + 1.4172e-05 prot_Q9Z2A0 -> ADP + phosphoprotein in the cytosol. (No214), encoded by Pdpk1.
- pmet_MA-R09577 + 1.4172e-05 prot_Q8VD65 -> ADP + phosphoprotein in the cytosol. (No215), encoded by Pik3r4.
- pmet_MA-R09577 + 1.4172e-05 prot_P06803 -> ADP + phosphoprotein in the cytosol. (No216), encoded by Pim1.
- pmet_MA-R09577 + 1.4172e-05 prot_Q62070 -> ADP + phosphoprotein in the cytosol. (No217), encoded by Pim2.
- pmet_MA-R09577 + 1.4172e-05 prot_P58750 -> ADP + phosphoprotein in the cytosol. (No218), encoded by Pim3.
- pmet_MA-R09577 + 1.4172e-05 prot_Q99MQ3 -> ADP + phosphoprotein in the cytosol. (No219), encoded by Pink1.
- pmet_MA-R09577 + 1.4172e-05 prot_Q9ESG9 -> ADP + phosphoprotein in the cytosol. (No220), encoded by Pkmyt1.
- pmet_MA-R09577 + 1.4172e-05 prot_P70268 -> ADP + phosphoprotein in the cytosol. (No221), encoded by Pkn1.
- pmet_MA-R09577 + 1.4172e-05 prot_Q8BWW9 -> ADP + phosphoprotein in the cytosol. (No222), encoded by Pkn2.
- pmet_MA-R09577 + 1.4172e-05 prot_Q8K045 -> ADP + phosphoprotein in the cytosol. (No223), encoded by Pkn3.
- pmet_MA-R09577 + 0.020042 prot_Q07832 -> ADP + phosphoprotein in the cytosol. (No224), encoded by Plk1.
- pmet_MA-R09577 + 0.020042 prot_P53351 -> ADP + phosphoprotein in the cytosol. (No225), encoded by Plk2.
- pmet_MA-R09577 + 0.020042 prot_Q60806 -> ADP + phosphoprotein in the cytosol. (No226), encoded by Plk3.
- pmet_MA-R09577 + 0.020042 prot_Q64702 -> ADP + phosphoprotein in the cytosol. (No227), encoded by Plk4.
- 2.8058e-05 prot_Q9QYK9 + pmet_MA-R09577 -> ADP + phosphoprotein in the cytosol. (No228), encoded by Pnck.
- pmet_MA-R09577 + 1.4172e-05 prot_Q5EG47 -> ADP + phosphoprotein in the cytosol. (No229), encoded by Prkaa1.
- pmet_MA-R09577 + 1.4172e-05 prot_Q8BRK8 -> ADP + phosphoprotein in the cytosol. (No230), encoded by Prkaa2.